Path2Models BMID000000142337: Zeatin biosynthesis
Organism: Pectobacterium carotovorum subsp. carotovorum PCC21
1 reaction and 1 gene.
The model assigns no subsystems; reactions are grouped by the KEGG pathway of their KEGG reaction, so a group may be only a fragment of its pathway. Arrows are two-way because the pipeline did not curate directions.

- Dimethylallyl diphosphate + polynucleotide <=> diphosphate(3-) + tRNA containing 6-isopentenyladenosine in the intracellular. delta2-isopentenyl-diphosphate:tRNA isopentenyltransferase (EC 2.5.1.75, 2.5.1.8), encoded by PCC21_037090.